Model Exported from COBRA Toolbox (emilpaulitz/PCM): Vitamin B6 metabolism
Organism: Arabidopsis thaliana
9 reactions and 3 genes.

1. pyridoxamine-5'-phosphate:oxygen oxidoreductase (deaminating), EC 1.4.3.5
   H2O, water + O2, oxygen + H+, proton + Pyridoxamine phosphate → Ammonia + Hydrogen peroxide + Pyridoxal phosphate  (chloroplast)
   Genes: PPOX
   Note: Imported from aragem model, gpr from Uniprot

2. pyridoxal-5'-phosphate phosphohydrolase, EC 3.1.3.74
   H2O, water + Pyridoxal phosphate ⇌ Orthophosphate + 2 H+, proton + Pyridoxal  (chloroplast)
   Genes: AT2G33255

3. pyridoxine:NADP+ 4-oxidoreductase, EC 1.1.1.65
   NADP+ + Pyridoxine ⇌ NADPH + H+, proton + Pyridoxal  (chloroplast)
   Genes: PLR1
   Note: Imported from aragem model, gpr from Uniprot

4. ATP:pyridoxal 5'-phosphotransferase, EC 2.7.1.35
   Adenosine 5-triphosphate + H+, proton + Pyridoxal → Adenosine 5-diphosphate + Pyridoxal phosphate  (chloroplast)
   Note: Imported from aragem model, gpr from Uniprot

5. ATP:pyridoxine 5'-phosphotransferase, EC 2.7.1.35
   Adenosine 5-triphosphate + H+, proton + Pyridoxine → Adenosine 5-diphosphate + Pyridoxine phosphate  (chloroplast)
   Note: Imported from aragem model, gpr from Uniprot

6. pyridoxine 5'-phosphate:oxygen oxidoreductase, EC 1.4.3.5
   O2, oxygen + Pyridoxine phosphate → Hydrogen peroxide + Pyridoxal phosphate  (chloroplast)
   Genes: PPOX
   Note: Imported from aragem model, gpr from Uniprot

7. pyridoxine-5'-phosphate phosphohydrolase, EC 3.1.3.74
   H2O, water + Pyridoxine phosphate → Orthophosphate + 2 H+, proton + Pyridoxine  (chloroplast)
   Note: Imported from aragem model, gpr from Uniprot

8. ATP:pyridoxal 5'-phosphotransferase, EC 2.7.1.35
   Adenosine 5-triphosphate + H+, proton + Pyridoxamine → Adenosine 5-diphosphate + Pyridoxamine phosphate  (chloroplast)
   Note: Imported from aragem model, gpr from Uniprot

9. pyridoxamine:oxygen oxidoreductase (deaminating), EC 1.4.3.5
   H2O, water + O2, oxygen + H+, proton + Pyridoxamine ⇌ Ammonia + Hydrogen peroxide + Pyridoxal  (chloroplast)
   Genes: PPOX

Genes: PPOX, PLR1, AT2G33255